One subsystem of metaCycRxns (SysBioChalmers/RAVEN), a genome-scale metabolic model of an organism or community that the file does not name: 7 reactions.

1. RXN-17087
   3,6-dichloro-3a-methyl-dihydro-3H-furo[3,2-b]furan-2,5-dione -> Cl- + 2-chloro-3-methyl-dienelactone + 2 H+

2. RXN-10108
   2-chloro-3-methyl-dienelactone + H2O -> 2-chloro-3-methyl-maleylacetate + H+

3. RXN-10105, EC 5.5.1.7
   3,6-dichloro-3a-methyl-dihydro-3H-furo[3,2-b]furan-2,5-dione <-> 2,5-dichloro-3-methyl-muconolactone + H+

4. RXN-10102, EC 5.5.1.7
   2,5-dichloro-3-methyl-muconolactone <-> 2,5-dichloro-3-methyl-muconate + H+

5. RXN-10091, EC 1.14.12.26
   2,5-dichlorotoluene + NADH + O2 + H+ -> (1R,2S)-3,6-dichloro-4-methylcyclohexa-3,5-diene-1,2-diol + NAD

6. RXN-10094, EC 1.3.1.119
   (1R,2S)-3,6-dichloro-4-methylcyclohexa-3,5-diene-1,2-diol + NAD -> 3,6-dichloro-4-methylcatechol + NADH + H+

7. RXN-10097
   3,6-dichloro-4-methylcatechol + O2 -> 2,5-dichloro-3-methyl-muconate + 2 H+

Subsystem: 2,5-dichlorotoluene degradation